AGORA 1.03 Citrobacter freundii UCI 31: Exchange/demand reaction
Organism: Citrobacter freundii UCI 31
206 reactions and 105 genes.

- ATP + H2O → ADP + H+ + phosphate in the cytosol. Demand for ATP, Cytosolic, no gene assigned.
- → DNA replication in the cytosol. DNA replication, encoded by g.212102.CDS.1944 and g.212102.CDS.679 and unknown genes and g.212102.CDS.560 and g.212102.CDS.4969 and unknown genes and g.212102.CDS.852 and g.212102.CDS.3872 and g.212102.CDS.2624 and g.212102.CDS.4915 and g.212102.CDS.1665 and g.212102.CDS.3663 and g.212102.CDS.2730 and (g.212102.CDS.4400 or g.212102.CDS.4729) and g.212102.CDS.3900 and unknown genes and g.212102.CDS.4344 and (g.212102.CDS.4538 or g.212102.CDS.2826) and unknown gene and g.212102.CDS.2676.
- → Protein biosynthesis in the cytosol. Protein biosynthesis, encoded by g.212102.CDS.1139 and g.212102.CDS.1936 and g.212102.CDS.1983 and g.212102.CDS.4237 and g.212102.CDS.486 and g.212102.CDS.1772 and g.212102.CDS.1637 and unknown gene and g.212102.CDS.3425 and g.212102.CDS.3611 and g.212102.CDS.4661 and g.212102.CDS.793 and g.212102.CDS.2684 and g.212102.CDS.3566 and g.212102.CDS.4372 and g.212102.CDS.4932 and g.212102.CDS.4607 and g.212102.CDS.4552 and g.212102.CDS.150 and g.212102.CDS.209 and (g.212102.CDS.4403 or g.212102.CDS.27) and unknown gene and g.212102.CDS.4162 and g.212102.CDS.3541 and g.212102.CDS.2711 and g.212102.CDS.4092 and g.212102.CDS.4849 and g.212102.CDS.2973 and (g.212102.CDS.4440 or g.212102.CDS.1640) and g.212102.CDS.3164 and g.212102.CDS.4111 and g.212102.CDS.4888 and g.212102.CDS.3176 and g.212102.CDS.4705 and g.212102.CDS.219 and g.212102.CDS.4641 and g.212102.CDS.4231 and g.212102.CDS.4681 and g.212102.CDS.1400 and g.212102.CDS.4243 and g.212102.CDS.4302 and g.212102.CDS.4572 and g.212102.CDS.1089 and g.212102.CDS.925 and g.212102.CDS.3444 and g.212102.CDS.4683 and g.212102.CDS.4494 and g.212102.CDS.3030 and g.212102.CDS.4638 and g.212102.CDS.4791 and g.212102.CDS.4258 and g.212102.CDS.1453 and g.212102.CDS.4655 and g.212102.CDS.4790 and g.212102.CDS.2480 and g.212102.CDS.3546 and g.212102.CDS.4917 and unknown gene and g.212102.CDS.4462 and g.212102.CDS.373 and g.212102.CDS.4930 and g.212102.CDS.323 and g.212102.CDS.4386 and (g.212102.CDS.867 or g.212102.CDS.4911) and g.212102.CDS.4289 and g.212102.CDS.4685 and g.212102.CDS.149 and g.212102.CDS.1805 and g.212102.CDS.3623 and g.212102.CDS.4147 and g.212102.CDS.4964 and g.212102.CDS.3298 and g.212102.CDS.4222 and g.212102.CDS.28 and g.212102.CDS.4124 and g.212102.CDS.2229 and g.212102.CDS.1922.
- → RNA transcription in the cytosol. RNA transcription, encoded by g.212102.CDS.3523 and unknown gene and g.212102.CDS.4745 and g.212102.CDS.4851 and g.212102.CDS.4517 and unknown gene and g.212102.CDS.3148 and unknown gene and g.212102.CDS.3482 and g.212102.CDS.4505 and g.212102.CDS.3853 and g.212102.CDS.3135 and g.212102.CDS.2049.
Boundary reactions, cytosol, leaves the system: 5-deoxyribose; 5-Methylthio-D-ribose; 5-Deoxyadenosine.
Boundary reactions, cytosol, both ways: 4,5-dihydroxy-2,3-pentanedione; Produced biomass.
Boundary reactions, extracellular space, both ways: (S)-propane-1,2-diol; Propane-1,3-diol; 2-Dehydro-3-deoxy-D-gluconate; L-dopa; 3-hydroxycinnamic acid; 3-(3-hydroxy-phenyl)propionate; 3-methyl-2-oxopentanoate; 4-Aminobutanoate; 4-Aminobenzoate; 4-hydroxybenzoate; 5-hydroxy-L-tryptophan; L-cysteate(1-); acetate; acetoacetate; acetaldehyde; N-acetyl-D-glucosamine; Adenosine; Adenosylcobalamin; 2-Oxoglutarate; D-alanine; L-alanine; L-alanyl-L-aspartate; L-alanyl-L-glutamine; L-alanyl-L-glutamate; L-alanylglycine; L-alanyl-L-histidine; L-alanyl-L-leucine; L-alanyl-L-threonine; AMP; L-arabinose; Arbutin; L-argininium(1+); L-asparagine; arsenite; arsenate; L-aspartate(1-); (R)-3-hydroxybutyrate; butyrate; butanesulfonate; calcium(2+); Cob(I)alamin; Cob(II)alamin; Cadmium; cellobiose; L-cysteinylglycine; Citrate; Chloride; carbon dioxide; Co2+; L-Carnitine; cytosine; crotonobetaine; Cu2+; L-cysteine; Cytidine; 2-deoxyadenosine; Deoxycytidine; Deoxyguanosine; 2,3-dihydroxicinnamic acid; 3-(2,3-Dihydroxyphenyl)propanoate; Deoxyinosine; dopaminium(1+); 2-deoxy-D-ribose; Deoxyuridine; etha; ethanesulfonate; ethanol; Fe2+; Fe3+; Ferrichrome; Formate; D-Fructose; L-Fucose 1-phosphate; L-fucose; Fumarate; D-Glucose 6-phosphate; D-Galactose; D-Galactarate; D-Galactonate; galactitol; D-Galacturonate; D-Glucosamine; gamma-butyrobetaine; glycolaldehyde; D-glucose; D-gluconate; D-glucarate(2-); D-glucuronate; L-glutamine; L-glutamate(1-); Glycine; Glycyl-L-asparagine; Glycyl-L-aspartate; glycine betaine; Glycerol; Glycerol 3-phosphate; Gly-Cys; Glycyl-L-glutamine; Glycyl-L-glutamate; Glycylleucine; Glycyl-L-methionine; Glycylphenylalanine; Glycylproline; Glycyl-L-tyrosine; Guanosine; Reduced glutathione; Guanine; proton; Water; Hydrogen sulfide; Hexadecanoate (n-C16:0); hexanesulfonate; Hg2+; L-histidine; histamium; Hypoxanthine; L-isoleucine; Indole; Inosine; Isethionic acid; potassium; (R)-lactate; (S)-lactate; Lactose; L-leucine; L-lysinium(1+); (S)-malate(2-); Maltose; Maltohexaose; maltotriose; D-Mannose; D-Mannose 6-phosphate; Melibiose; D-Methionine; L-methionine; L-methionyl-L-alanine; L-methionine-R-sulfoxide; L-Methionine Sulfoxide; magnesium; Mn2+; D-Mannitol; 3-(n-Morpholino)Propanesulfonic Acid; methanesulfonate; Sodium; Nicotinate; Ammonium; nickel; NMN; Nitrite; Nitrate.
Boundary reactions, extracellular space, both ways: O2; octadecanoate (n-C18:0); Ornithine; Lead; L-phenylalanine; Protoheme; hydrogenphosphate; (R)-Pantothenate; propionate; Diphosphate; Phenylpropanoate; L-proline; Putrescine; Pyridoxamine; Pyridoxal; Pyridoxine; D-ribose; L-Rhamnose; Salicin; D-glucitol; D-serine; L-serine; Siroheme; sulfate; Spermidine; serotonin(1+); Succinate; Sucrose; sulfoacetate; Taurine; Thiamin; L-threonine; Thymidine; Trehalose; L-tryptophan; tryptaminium; thiosulfate(2-); tetradecanoate (n-C14:0); tyraminium; L-tyrosine; uracil; Uridine; L-valine; Xanthine; xanthosine; aldehydo-D-xylose; Zinc.

Genes: g.212102.CDS.1944, g.212102.CDS.679, g.212102.CDS.560, g.212102.CDS.4969, g.212102.CDS.852, g.212102.CDS.3872, g.212102.CDS.2624, g.212102.CDS.4915, g.212102.CDS.1665, g.212102.CDS.3663, g.212102.CDS.2730, g.212102.CDS.4400, g.212102.CDS.4729, g.212102.CDS.3900, g.212102.CDS.4344, g.212102.CDS.4538, g.212102.CDS.2826, g.212102.CDS.2676, g.212102.CDS.1139, g.212102.CDS.1936, g.212102.CDS.1983, g.212102.CDS.4237, g.212102.CDS.486, g.212102.CDS.1772, g.212102.CDS.1637, g.212102.CDS.3425, g.212102.CDS.3611, g.212102.CDS.4661, g.212102.CDS.793, g.212102.CDS.2684, g.212102.CDS.3566, g.212102.CDS.4372, g.212102.CDS.4932, g.212102.CDS.4607, g.212102.CDS.4552, g.212102.CDS.150, g.212102.CDS.209, g.212102.CDS.4403, g.212102.CDS.27, g.212102.CDS.4162, g.212102.CDS.3541, g.212102.CDS.2711, g.212102.CDS.4092, g.212102.CDS.4849, g.212102.CDS.2973, g.212102.CDS.4440, g.212102.CDS.1640, g.212102.CDS.3164, g.212102.CDS.4111, g.212102.CDS.4888, g.212102.CDS.3176, g.212102.CDS.4705, g.212102.CDS.219, g.212102.CDS.4641, g.212102.CDS.4231, g.212102.CDS.4681, g.212102.CDS.1400, g.212102.CDS.4243, g.212102.CDS.4302, g.212102.CDS.4572, g.212102.CDS.1089, g.212102.CDS.925, g.212102.CDS.3444, g.212102.CDS.4683, g.212102.CDS.4494, g.212102.CDS.3030, g.212102.CDS.4638, g.212102.CDS.4791, g.212102.CDS.4258, g.212102.CDS.1453, g.212102.CDS.4655, g.212102.CDS.4790, g.212102.CDS.2480, g.212102.CDS.3546, g.212102.CDS.4917, g.212102.CDS.4462, g.212102.CDS.373, g.212102.CDS.4930, g.212102.CDS.323, g.212102.CDS.4386, g.212102.CDS.867, g.212102.CDS.4911, g.212102.CDS.4289, g.212102.CDS.4685, g.212102.CDS.149, g.212102.CDS.1805, g.212102.CDS.3623, g.212102.CDS.4147, g.212102.CDS.4964, g.212102.CDS.3298, g.212102.CDS.4222, g.212102.CDS.28, g.212102.CDS.4124, g.212102.CDS.2229, g.212102.CDS.1922, g.212102.CDS.3523, g.212102.CDS.4745, g.212102.CDS.4851, g.212102.CDS.4517, g.212102.CDS.3148, g.212102.CDS.3482, g.212102.CDS.4505, g.212102.CDS.3853, g.212102.CDS.3135, g.212102.CDS.2049